Anaplerotic Reactions in an organism or community that the file does not name
Subsystem of LF_bin_27_pep (JianfengLiu1/Biohydrogen_GEMs_iMeta), a genome-scale metabolic model of an organism or community that the file does not name. It holds 3 reactions and 2 genes.
The model file names no subsystems; reactions are grouped by the subsystem or pathway that their identifiers have in BiGG, VMH, KEGG or MetaCyc, so a group may be only a fragment of its pathway.

- L-Malate + NAD+ => CO2 + NADH + Pyruvate in the cytosol. Malic enzyme (NAD) (EC 1.1.1.38, 1.1.1.39), encoded by LF_bin_27_GM000988.
- L-Malate + NADP+ => CO2 + NADPH + Pyruvate in the cytosol. Malic enzyme (NADP) (EC 1.1.1.40), encoded by LF_bin_27_GM000988.
- H2O + Diphosphate => H+ + 2 Phosphate in the cytosol. Inorganic diphosphatase (EC 3.6.1.1), encoded by LF_bin_27_GM001709.

Genes: LF_bin_27_GM000988, LF_bin_27_GM001709